Naphthalene degradation in Halobacillus halophilus (strain ATCC 35676 / DSM 2266 / JCM 20832 / NBRC 102448/ NCIMB 2269)
Subsystem of Path2Models BMID000000142604, a genome-scale metabolic model of Halobacillus halophilus (strain ATCC 35676 / DSM 2266 / JCM 20832 / NBRC 102448/ NCIMB 2269). It holds 2 reactions and 2 genes.
The model assigns no subsystems; reactions are grouped by the KEGG pathway of their KEGG reaction, so a group may be only a fragment of its pathway. Arrows are two-way because the pipeline did not curate directions.

- H(+) + NADH(2-) + 1-naphthaldehyde ⇌ (1-naphthyl)methanol + NAD(+) in the intracellular. 1-hydroxymethylnaphthalene:NAD+ oxidoreductase (EC 1.1.1.1), encoded by HBHAL_1575 or HBHAL_2971.
- H(+) + NADH(2-) + 2-naphthaldehyde ⇌ (2-naphthyl)methanol + NAD(+) in the intracellular. (2-naphthyl)methanol:NAD+ oxidoreductase (EC 1.1.1.1, 1.1.1.90), encoded by HBHAL_1575 or HBHAL_2971.